Toluene degradation in an organism or community that the file does not name
Subsystem of 1224745.3.PATRIC.KEGGprot.bhi (csbl/cdifficile_diet_interactions), a genome-scale metabolic model of an organism or community that the file does not name. It holds 6 reactions and 4 genes.
The model file names no subsystems; reactions are grouped by the subsystem or pathway that their identifiers have in BiGG, VMH, KEGG or MetaCyc, so a group may be only a fragment of its pathway.
Identifiers like mgy:MGMSRv2__3679 are KEGG genes, often of other species, which seem to stand in for this genome's matching genes.

- 2-Chloro-5-methyl-cis-dienelactone + H2O ⇌ 2-Chloro-5-methylmaleylacetate + H+ in the cytosol. Dienelactone Hydrolase (EC 3.1.1.45), encoded by mgy:MGMSRv2__3679 or pla:Plav_2252.
- 3-Chloro-2-methylmaleylacetate + H+ → 3-Chloro-2-methyldienelactone + H2O in the cytosol. Dienelactone Hydrolase (EC 3.1.1.45), encoded by mgy:MGMSRv2__3679 or pla:Plav_2252.
- 4-Methylmuconolactone → H+ + 3-Methyl-cis,cis-muconate in the cytosol. 4-Methylmuconolactone lyase (decyclizing) (EC 5.5.1.1, 5.5.1.7), encoded by pdx:Psed_0821.
- 3-Methyl-cis,cis-muconate + H+ ⇌ 3-Methylmuconolactone in the cytosol. muconate cycloisomerase (EC 5.5.1.1), encoded by pdx:Psed_0821.
- Toluol + NADPH + O2 + H+ → o-Cresol + H2O + NADP in the cytosol. Toluene,NADPH:oxogen oxidoreductase (2-hydroxylating) (EC 1.14.13.7), encoded by marj:MARI_05380.
- NADPH + O2 + H+ + o-Cresol → 3-Methylcatechol + H2O + NADP in the cytosol. o-Cresol,NADPH:oxogen oxidoreductase (2-hydroxylating) (EC 1.14.13.7), encoded by marj:MARI_05380.